Path2Models BMID000000141175: Glycolysis / Gluconeogenesis
Organism: Listeria seeligeri serovar 1/2b (strain ATCC 35967 / DSM 20751 / CIP 100100 / SLCC 3954)
42 reactions and 90 genes.
The model assigns no subsystems; reactions are grouped by the KEGG pathway of their KEGG reaction, so a group may be only a fragment of its pathway. Arrows are two-way because the pipeline did not curate directions.

1. D-fructose-1,6-bisphosphate D-glyceraldehyde-3-phosphate-lyase (glycerone-phosphate-forming) (MNXR2184_i), EC 4.1.2.13
   D-fructofuranose 1,6-bisphosphate(4-) ⇌ D-glyceraldehyde 3-phosphate + glycerone phosphate  (intracellular)
   Genes: LSE_RS01635 or LSE_RS10700 or LSE_RS10705 or fba or MetaCyc_GI10_331_MONOMER or MetaCyc_GI10_2179_MONOMER or MetaCyc_GI10_2180_MONOMER or MetaCyc_GI10_2539_MONOMER

2. D-glyceraldehyde-3-phosphate:NAD+ oxidoreductase (phosphorylating) (MNXR2549_i), EC 1.2.1.12, 1.2.1.13, 1.2.1.59
   H(+) + NADH(2-) + 3-phosphonato-D-glyceroyl phosphate(4-) ⇌ D-glyceraldehyde 3-phosphate + NAD(+) + phosphate  (intracellular)
   Genes: gap or MetaCyc_GI10_2434_MONOMER

3. D-glyceraldehyde-3-phosphate aldose-ketose-isomerase (MNXR5115_i), EC 5.3.1.1
   glycerone phosphate ⇌ D-glyceraldehyde 3-phosphate  (intracellular)
   Genes: LSE_RS01540 or tpiA or MetaCyc_GI10_2432_MONOMER

4. D-glyceraldehyde-3-phosphate:NADP+ oxidoreductase (phosphorylating) (MNXR2550_i), EC 1.2.1.13, 1.2.1.59
   H(+) + 3-phosphonato-D-glyceroyl phosphate(4-) + NADPH ⇌ NADP(+) + D-glyceraldehyde 3-phosphate + phosphate  (intracellular)
   Genes: gap

5. Ethanol:NADP+ oxidoreductase (MNXR649_i), EC 1.1.1.1, 1.1.1.184, 1.1.1.191, 1.1.1.2, 1.1.1.21, 1.1.1.215, 1.1.1.263, 1.1.1.265, 1.1.1.283, 1.1.1.71, 1.1.1.72, 1.1.1.79, 1.1.1.91
   H(+) + NADPH + acetaldehyde ⇌ ethanol + NADP(+)  (intracellular)
   Genes: lap

6. ethanol:NAD+ oxidoreductase (MNXR648_i), EC 1.1.1.1, 1.1.1.6, 1.1.1.71, 1.1.1.78
   H(+) + NADH(2-) + acetaldehyde ⇌ ethanol + NAD(+)  (intracellular)
   Genes: lap or MetaCyc_GI10_688_MONOMER

7. ethanol:cytochrome c oxidoreductase (MNXR59803_i), EC 1.1.2.8
   2 H(+) + 2 ferrocytochrome c + acetaldehyde ⇌ 2 ferricytochrome c + ethanol  (intracellular)
   Genes: lap

8. ethanol:cytochrome c oxidoreductase (MNXR61040_i), EC 1.1.2.7
   2 H(+) + 2 a reduced cytochrome cL + acetaldehyde ⇌ ethanol + 2 Cytochrome cL  (intracellular)
   Genes: lap

9. (S)-Lactate:NAD+ oxidoreductase (MNXR3215_i), EC 1.1.1.27
   H(+) + NADH(2-) + pyruvate ⇌ (S)-lactate + NAD(+)  (intracellular)
   Genes: LSE_RS00965 or LSE_RS07205 or LSE_RS08120 or MetaCyc_GI10_973_MONOMER or MetaCyc_GI10_197_MONOMER or MetaCyc_GI10_1472_MONOMER or MetaCyc_GI10_1658_MONOMER

10. enzyme N6-(dihydrolipoyl)lysine:NAD+ oxidoreductase (MNXR60456_i), EC 1.8.1.4
   H(+) + NADH(2-) + Enzyme N6-(lipoyl)lysine ⇌ dihydrolipoylprotein + NAD(+)  (intracellular)
   Genes: lpdA or lpdA or LSE_RS06405 or LSE_RS06410 or LSE_RS06415 or pdhA or LSE_RS04760 or LSE_RS04765

11. acetyl-CoA:enzyme N6-(dihydrolipoyl)lysine S-acetyltransferase (MNXR15075_i), EC 2.3.1.12
   dihydrolipoylprotein + acetyl-CoA(4-) ⇌ CoA + [Dihydrolipoyllysine-residue acetyltransferase] S-acetyldihydrolipoyllysine  (intracellular)
   Genes: LSE_RS04765 or pdhA or LSE_RS04760 or lpdA or lpdA

12. R03270 (MNXR59470_i), EC 1.2.4.1
   H(+) + [Dihydrolipoyllysine-residue acetyltransferase] S-acetyldihydrolipoyllysine + Thiamine diphosphate ⇌ 2-Hydroxyethyl-ThPP + Enzyme N6-(lipoyl)lysine  (intracellular)
   Genes: pdhA or LSE_RS04760 or LSE_RS04765 or lpdA or lpdA

13. pyruvate:thiamin diphosphate acetaldehydetransferase (decarboxylating) (MNXR59103_i), EC 1.2.4.1, 2.2.1.6, 4.1.1.1
   H(+) + H(+) + pyruvate + Thiamine diphosphate ⇌ CO(2) + 2-Hydroxyethyl-ThPP  (intracellular)
   Genes: pdhA or LSE_RS04760 or ilvB or ilvN or alsS or LSE_RS04765 or lpdA or lpdA or MetaCyc_GI10_968_MONOMER or MetaCyc_GI10_969_MONOMER

14. pyruvate:ferredoxin 2-oxidoreductase (CoA-acetylating) (MNXR56605_i), EC 1.2.7.-, 1.2.7.1
   H(+) + CO(2) + reduced ferredoxin + acetyl-CoA(4-) ⇌ CoA + oxidized ferredoxin + pyruvate  (intracellular)
   Genes: pdhA or LSE_RS04760 or LSE_RS04765 or lpdA or lpdA or pflB or pflB or nifJ

15. ATP:pyruvate 2-O-phosphotransferase (MNXR4545_i), EC 2.7.1.40
   pyruvate + ATP ⇌ H(+) + ADP + phosphoenolpyruvate  (intracellular)
   Genes: pyk or ndk or ppsA or MetaCyc_GI10_1508_MONOMER

16. 2-phospho-D-glycerate hydro-lyase (phosphoenolpyruvate-forming) (MNXR1898_i), EC 4.2.1.11
   H2O + phosphoenolpyruvate ⇌ 2-phospho-D-glycerate  (intracellular)
   Genes: eno or MetaCyc_GI10_2430_MONOMER

17. 2-Phospho-D-glycerate 2,3-phosphomutase (MNXR4195_i), EC 5.4.2.1, 5.4.2.4
   3-phospho-D-glycerate ⇌ 2-phospho-D-glycerate  (intracellular)
   Genes: LSE_RS01315 or LSE_RS02110 or LSE_RS02300 or LSE_RS02305 or LSE_RS04065 or LSE_RS05765 or gpmA or gpmI or MetaCyc_GI10_830_MONOMER or MetaCyc_GI10_266_MONOMER or MetaCyc_GI10_434_MONOMER or MetaCyc_GI10_475_MONOMER or MetaCyc_GI10_476_MONOMER or MetaCyc_GI10_1179_MONOMER or MetaCyc_GI10_2242_MONOMER or MetaCyc_GI10_2431_MONOMER

18. ATP:oxaloacetate carboxy-lyase (transphosphorylating;phosphoenolpyruvate-forming) (MNXR4383_i), EC 4.1.1.49
   CO(2) + ADP + phosphoenolpyruvate ⇌ ATP + oxaloacetate  (intracellular)

19. Acetaldehyde:NAD+ oxidoreductase (MNXR657_i), EC 1.17.1.4, 1.2.1.18, 1.2.1.19, 1.2.1.21, 1.2.1.22, 1.2.1.24, 1.2.1.28, 1.2.1.3, 1.2.1.31, 1.2.1.32, 1.2.1.36, 1.2.1.39, 1.2.1.41, 1.2.1.46, 1.2.1.47, 1.2.1.48, 1.2.1.5, 1.2.1.69, 1.2.1.8, 1.5.1.12
   H2O + acetaldehyde + NAD(+) ⇌ 2 H(+) + NADH(2-) + acetate  (intracellular)
   Genes: MetaCyc_GI10_837_MONOMER

20. Acetate:CoA ligase (AMP-forming) (MNXR453_i), EC 6.2.1.1
   diphosphate(3-) + AMP + acetyl-CoA(4-) ⇌ CoA + acetate + ATP  (intracellular)
   Genes: mbcS or MetaCyc_GI10_2717_MONOMER

21. Acetate:CoA ligase (ADP-forming) (MNXR9724_i), EC 6.2.1.13
   CoA + acetate + ATP ⇌ acetyl-CoA(4-) + ADP + phosphate  (intracellular)
   Genes: mbcS

22. ATP:D-fructose-6-phosphate 1-phosphotransferase (MNXR39694_i), EC 2.7.1.11
   H(+) + D-fructofuranose 1,6-bisphosphate(4-) + ADP ⇌ ATP + beta-D-fructofuranose 6-phosphate(2-)  (intracellular)
   Genes: pfkA or LSE_RS03665 or MetaCyc_GI10_812_MONOMER or MetaCyc_GI10_1851_MONOMER

23. D-Fructose-1,6-bisphosphate 1-phosphohydrolase (MNXR39683_i), EC 3.1.3.11
   H2O + D-fructofuranose 1,6-bisphosphate(4-) ⇌ beta-D-fructofuranose 6-phosphate(2-) + phosphate  (intracellular)
   Genes: LSE_RS03665 or pfkA or MetaCyc_GI10_747_MONOMER

24. alpha-D-Glucose 6-phosphate ketol-isomerase (MNXR35757_i), EC 5.3.1.9
   beta-D-fructofuranose 6-phosphate(2-) ⇌ alpha-D-glucose 6-phosphate(2-)  (intracellular)
   Genes: LSE_RS11555

25. Protein-N(pai)-phosphohistidine:sugar N(pai)-phosphotransferase (MNXR15133_i), EC 2.7.1.69
   2 H(+) + alpha-D-glucose 6-phosphate(2-) + Protein histidine ⇌ D-glucopyranose + Protein N(pi)-phospho-L-histidine  (intracellular)
   Genes: LSE_RS04615

26. Protein-N(pai)-phosphohistidine:sugar N(pai)-phosphotransferase (MNXR15929_i), EC 2.7.1.69
   2 H(+) + arbutin 6-phosphate + Protein histidine ⇌ hydroquinone O-beta-D-glucopyranoside + Protein N(pi)-phospho-L-histidine  (intracellular)
   Genes: LSE_RS00495 or LSE_RS04615

27. Protein-N(pai)-phosphohistidine:sugar N(pai)-phosphotransferase (MNXR59641_i), EC 2.7.1.69
   2 H(+) + salicin-6-phosphate + Protein histidine ⇌ salicin + Protein N(pi)-phospho-L-histidine  (intracellular)
   Genes: LSE_RS04615

28. alpha-D-Glucose 1-phosphate 1,6-phosphomutase (MNXR34277_i), EC 5.4.2.10, 5.4.2.2, 5.4.2.5, 5.4.2.6, 5.4.2.8
   alpha-D-glucose 6-phosphate(2-) ⇌ alpha-D-glucose 1-phosphate(2-)  (intracellular)
   Genes: LSE_RS12075 or MetaCyc_GI10_2159_MONOMER

29. alpha-D-Glucose 6-phosphate ketol-isomerase (MNXR6501_i), EC 5.1.3.15, 5.3.1.9
   alpha-D-glucose 6-phosphate(2-) ⇌ beta-D-glucose 6-phosphate(2-)  (intracellular)
   Genes: LSE_RS11555

30. D-glucose-6-phosphate aldose-ketose-isomerase (MNXR31472_i), EC 5.3.1.9
   beta-D-fructofuranose 6-phosphate(2-) ⇌ beta-D-glucose 6-phosphate(2-)  (intracellular)
   Genes: LSE_RS11555 or MetaCyc_GI10_2349_MONOMER

31. ATP:beta-D-glucose 6-phosphotransferase (MNXR5673_i), EC 2.7.1.1, 2.7.1.2
   H(+) + beta-D-glucose 6-phosphate(2-) + ADP ⇌ beta-D-glucose + ATP  (intracellular)
   Genes: LSE_RS06240 or MetaCyc_GI10_1278_MONOMER

32. D-glucose 1-epimerase (MNXR6549_i), EC 5.1.3.3
   beta-D-glucose ⇌ alpha-D-glucose  (intracellular)
   Genes: LSE_RS12080

33. ATP:alpha-D-glucose 6-phosphotransferase (MNXR14890_i), EC 2.7.1.1, 2.7.1.2
   H(+) + alpha-D-glucose 6-phosphate(2-) + ADP ⇌ ATP + alpha-D-glucose  (intracellular)
   Genes: LSE_RS06240

34. alpha-D-Glucose 6-phosphate phosphohydrolase (MNXR14892_i), EC 3.1.3.9
   H2O + alpha-D-glucose 6-phosphate(2-) ⇌ phosphate + alpha-D-glucose  (intracellular)
   Genes: LSE_RS06240

35. Polyphosphate:D-glucose 6-phosphotransferase (MNXR14977_i), EC 2.7.1.63
   an oligophosphate + alpha-D-glucose ⇌ an oligophosphate + alpha-D-glucose 6-phosphate(2-)  (intracellular)
   Genes: LSE_RS06240

36. Polyphosphate:D-glucose 6-phosphotransferase (MNXR14975_i), EC 2.7.1.63
   beta-D-glucose + an oligophosphate ⇌ an oligophosphate + beta-D-glucose 6-phosphate(2-)  (intracellular)
   Genes: LSE_RS06240

37. Arbutin 6-phosphate glucohydrolase (MNXR15930_i), EC 3.2.1.86
   H2O + arbutin 6-phosphate ⇌ hydroquinone + beta-D-glucose 6-phosphate(2-)  (intracellular)
   Genes: LSE_RS00085 or LSE_RS01295 or LSE_RS01330 or LSE_RS01510 or LSE_RS01590 or LSE_RS02180 or LSE_RS02250 or LSE_RS02425 or LSE_RS13285 or LSE_RS13605 or MetaCyc_GI10_306_MONOMER or MetaCyc_GI10_451_MONOMER or MetaCyc_GI10_465_MONOMER

38. Salicin 6-phosphate glucohydrolase (MNXR54928_i), EC 3.2.1.86
   H2O + salicin-6-phosphate ⇌ salicyl alcohol + beta-D-glucose 6-phosphate(2-)  (intracellular)
   Genes: LSE_RS00085 or LSE_RS01295 or LSE_RS01330 or LSE_RS01510 or LSE_RS01590 or LSE_RS02180 or LSE_RS02250 or LSE_RS02425 or LSE_RS13285 or LSE_RS13605 or MetaCyc_GI10_306_MONOMER or MetaCyc_GI10_451_MONOMER or MetaCyc_GI10_465_MONOMER

39. ADP:D-glucose 6-phosphotransferase (MNXR18585_i), EC 2.7.1.147
   H(+) + AMP + beta-D-glucose 6-phosphate(2-) ⇌ beta-D-glucose + ADP  (intracellular)
   Genes: LSE_RS06240

40. ADP:D-glucose 6-phosphotransferase (MNXR18584_i), EC 2.7.1.147
   H(+) + AMP + alpha-D-glucose 6-phosphate(2-) ⇌ ADP + alpha-D-glucose  (intracellular)
   Genes: LSE_RS06240

41. ADP:D-fructose-6-phosphate 1-phosphotransferase (MNXR39702_i), EC 2.7.1.146
   H(+) + AMP + D-fructofuranose 1,6-bisphosphate(4-) ⇌ ADP + beta-D-fructofuranose 6-phosphate(2-)  (intracellular)
   Genes: LSE_RS03665 or pfkA

42. ATP:3-phospho-D-glycerate 1-phosphotransferase (MNXR4189_i), EC 2.7.2.3
   3-phosphonato-D-glyceroyl phosphate(4-) + ADP ⇌ 3-phospho-D-glycerate + ATP  (intracellular)
   Genes: LSE_RS14500 or MetaCyc_GI10_2433_MONOMER

Genes: LSE_RS01635, LSE_RS10700, LSE_RS10705, fba, MetaCyc_GI10_331_MONOMER, MetaCyc_GI10_2179_MONOMER, MetaCyc_GI10_2180_MONOMER, MetaCyc_GI10_2539_MONOMER, lap, MetaCyc_GI10_688_MONOMER, pdhA, LSE_RS04760, ilvB, ilvN, alsS, LSE_RS04765, lpdA, MetaCyc_GI10_968_MONOMER, MetaCyc_GI10_969_MONOMER, LSE_RS00965, LSE_RS07205, LSE_RS08120, MetaCyc_GI10_973_MONOMER, MetaCyc_GI10_197_MONOMER, MetaCyc_GI10_1472_MONOMER, MetaCyc_GI10_1658_MONOMER, pyk, ndk, ppsA, MetaCyc_GI10_1508_MONOMER, eno, MetaCyc_GI10_2430_MONOMER, LSE_RS01315, LSE_RS02110, LSE_RS02300, LSE_RS02305, LSE_RS04065, LSE_RS05765, gpmA, gpmI, MetaCyc_GI10_830_MONOMER, MetaCyc_GI10_266_MONOMER, MetaCyc_GI10_434_MONOMER, MetaCyc_GI10_475_MONOMER, MetaCyc_GI10_476_MONOMER, MetaCyc_GI10_1179_MONOMER, MetaCyc_GI10_2242_MONOMER, MetaCyc_GI10_2431_MONOMER, gap, MetaCyc_GI10_2434_MONOMER, LSE_RS01540, tpiA, MetaCyc_GI10_2432_MONOMER, pfkA, LSE_RS03665, MetaCyc_GI10_812_MONOMER, MetaCyc_GI10_1851_MONOMER, MetaCyc_GI10_747_MONOMER, LSE_RS04615, LSE_RS11555, LSE_RS12075, MetaCyc_GI10_2159_MONOMER, MetaCyc_GI10_2349_MONOMER, LSE_RS06240, MetaCyc_GI10_1278_MONOMER, LSE_RS12080, LSE_RS06405, LSE_RS06410, LSE_RS06415, LSE_RS14500, MetaCyc_GI10_2433_MONOMER, LSE_RS00495, LSE_RS00085, LSE_RS01295, LSE_RS01330, LSE_RS01510, LSE_RS01590, LSE_RS02180, LSE_RS02250, LSE_RS02425, LSE_RS13285, LSE_RS13605, MetaCyc_GI10_306_MONOMER, MetaCyc_GI10_451_MONOMER, MetaCyc_GI10_465_MONOMER, mbcS, MetaCyc_GI10_2717_MONOMER, pflB, nifJ, MetaCyc_GI10_837_MONOMER